Glyoxylate and dicarboxylate metabolism in Bartonella quintana (strain Toulouse)
Subsystem of Path2Models BMID000000140426, a genome-scale metabolic model of Bartonella quintana (strain Toulouse). It holds 8 reactions and 8 genes.
The model assigns no subsystems; reactions are grouped by the KEGG pathway of their KEGG reaction, so a group may be only a fragment of its pathway. Arrows are two-way because the pipeline did not curate directions.

- H2O + cis-aconitate(3-) <-> isocitrate(3-) in the intracellular. isocitrate hydro-lyase (cis-aconitate-forming) (EC 4.2.1.3), encoded by BQ01090.
- H2O + cis-aconitate(3-) <-> citrate in the intracellular. citrate hydro-lyase (cis-aconitate-forming) (EC 4.2.1.3, 4.2.1.4), encoded by BQ01090.
- H2O + acetyl-CoA(4-) + oxaloacetate <-> H(+) + CoA + citrate in the intracellular. acetyl-CoA:oxaloacetate C-acetyltransferase (thioester-hydrolysing) (EC 2.3.3.1, 2.3.3.3, 4.1.3.7), encoded by BQ06850.
- H(+) + L-glutamine zwitterion + ADP + phosphate <-> NH4(+) + ATP + L-glutamate in the intracellular. L-Glutamate:ammonia ligase (ADP-forming) (EC 6.3.1.2), encoded by BQ02910 or BQ07890.
- glycine + (6S)-5,6,7,8-tetrahydrofolate + NAD(+) <-> NADH(2-) + CO(2) + NH4(+) + (6R)-5,10-methylenetetrahydrofolate in the intracellular. glycine synthase (EC 1.4.4.2, 1.8.1.4, 2.1.2.10), encoded by BQ10120 or BQ10130.
- (6R)-5,10-methylenetetrahydrofolate + H2O + glycine <-> L-serine + (6S)-5,6,7,8-tetrahydrofolate in the intracellular. 5,10-Methylenetetrahydrofolate:glycine hydroxymethyltransferase (EC 2.1.2.1), encoded by BQ05390 or BQ10130.
- L-serine + glyoxylate <-> glycine + 3-hydroxypyruvate in the intracellular. L-Serine:glyoxylate aminotransferase (EC 2.6.1.45), encoded by BQ05390.
- H(+) + NADH(2-) + oxaloacetate <-> NAD(+) + (S)-malate in the intracellular. (S)-malate:NAD+ oxidoreductase (EC 1.1.1.299, 1.1.1.37, 1.1.1.38), encoded by BQ13450.

Genes: BQ01090, BQ06850, BQ13450, BQ02910, BQ07890, BQ05390, BQ10130, BQ10120